One subsystem of lane122s000535_bin.1.p (franciscozorrilla/soil_auxo), a genome-scale metabolic model of an organism or community that the file does not name: 13 reactions and 9 genes.
The model file names no subsystems; reactions are grouped by the subsystem or pathway that their identifiers have in BiGG, VMH, KEGG or MetaCyc, so a group may be only a fragment of its pathway.

- N2-Acetyl-L-ornithine + H2O → Acetate + L Ornithine in the cytosol. Acetylornithine deacetylase (EC 3.5.1.14, 3.5.1.16), encoded by NODE_10_length_152775_cov_135_853921_120.
- 2-Oxoglutarate + L Ornithine → L-Glutamate 5-semialdehyde + L-Glutamate in the cytosol. Ornithine transaminase (EC 2.6.1.13), encoded by NODE_5_length_314516_cov_158_740885_162.
- (R)-2,3-Dihydroxy-3-methylpentanoate → R 2 Oxo 3 methylpentanoate + H2O in the cytosol. Dihydroxy acid dehydratase  2 3 dihydroxy 3 methylpentanoate, no gene assigned.
- H2O + L-Isoleucine + Nicotinamide adenine dinucleotide ⇌ R 2 Oxo 3 methylpentanoate + H+ + Nicotinamide adenine dinucleotide - reduced + Ammonium in the cytosol. Isoleucine dehydrogenase (EC 1.4.1.20, 1.4.1.9), encoded by NODE_9_length_171727_cov_142_625313_37.
- Reduced glutathione + H2O ⇌ Cys Gly + L-Glutamate in the extracellular space. Gamma glutamyltransferase (EC 3.4.19.13), encoded by NODE_8_length_232305_cov_147_922064_30.
- H2O + S 3 Hydroxyisobutyryl CoA C25H38N7O18P3S → 3-Hydroxy-2-methylpropanoate + Coenzyme A + 2 H+ in the cytosol. 3 hydroxyisobutyryl CoA hydrolase (EC 3.1.2.4), no gene assigned.
- 3-Hydroxy-2-methylpropanoate + Nicotinamide adenine dinucleotide → 2-Methyl-3-oxopropanoate + H+ + Nicotinamide adenine dinucleotide - reduced in the cytosol. 3 hydroxyisobutyrate dehydrogenase, encoded by NODE_1_length_442549_cov_146_536240_72.
- 4-Imidazolone-5-propanoate + H2O → N-Formimidoyl-L-glutamate in the cytosol. Imidazolonepropionase (EC 3.5.2.7), encoded by NODE_3_length_388158_cov_155_251432_332.
- N-Formimidoyl-L-glutamate + H2O → Formamide + L-Glutamate in the cytosol. Formimidoylglutamase (EC 3.5.3.8), encoded by NODE_3_length_388158_cov_155_251432_344.
- Methanethiol + O-Succinyl-L-homoserine → H+ + L-Methionine + Succinate in the cytosol. O succinylhomoserine lyase  methanethiol (EC 4.2.99.9), no gene assigned.
- Hydrogen peroxide + L-Methionine → H2O + L methionine R oxide in the cytosol. L methionine R oxide  H2O2, encoded by NODE_16_length_80079_cov_137_479913_2.
- L methionine R oxide + Reduced thioredoxin → H2O + L-Methionine + Oxidized thioredoxin in the cytosol. L methionine R oxide reductase  trdrd, encoded by NODE_16_length_80079_cov_137_479913_2.
- L-Cysteine + H2O → Hydrogen sulfide + Ammonium + Pyruvate in the cytosol. Tryptophanase  L cysteine (EC 4.4.1.1, 4.4.1.28, 4.4.1.8), encoded by NODE_10_length_152775_cov_135_853921_128.

Genes: NODE_10_length_152775_cov_135_853921_120, NODE_3_length_388158_cov_155_251432_344, NODE_8_length_232305_cov_147_922064_30, NODE_1_length_442549_cov_146_536240_72, NODE_9_length_171727_cov_142_625313_37, NODE_3_length_388158_cov_155_251432_332, NODE_16_length_80079_cov_137_479913_2, NODE_5_length_314516_cov_158_740885_162, NODE_10_length_152775_cov_135_853921_128

Subsystem: Amino acids and related molecules